AGORA2 Salmonella enterica subsp enterica serovar Anatum str 06 0532: Bile acid metabolism
Organism: Salmonella enterica subsp enterica serovar Anatum str 06 0532
3 reactions and 2 genes.

1. Glycodeoxycholate hydrolysis by bile salt hydrolase (EC 3.5.1.24), periplasmatic (GDCABSHepp)
   Glycodeoxycholic Acid + H2O → deoxycholic acid + Glycine + H+  (periplasm)

2. rxn03289 (HC01459OR)
   3alpha,7alpha,12alpha,24-Tetrahydroxy-5beta-cholestanoyl-CoA + NAD+ ⇌ 3alpha,7alpha,12alpha-trihydroxy-24-oxo-5beta-cholestan-26-oyl-CoA(4-) + H+ + NADH  (cytosol)
   Genes: L089_RS0106725 or L089_RS0101395

3. Taurodeoxycholate hydrolysis by bile salt hydrolase (EC 3.5.1.24), periplasmatic (TDCABSHepp)
   H2O + Taurodeoxycholic acid → deoxycholic acid + Taurine  (periplasm)